Pentose phosphate pathway in Lactiplantibacillus plantarum
Subsystem of Lactobacillus plantarum strain KP (Tjmoutinho/Lactobacillus), a genome-scale metabolic model of Lactiplantibacillus plantarum. It holds 15 reactions and 20 genes.
The model file names no subsystems; reactions are grouped by the subsystem or pathway that their identifiers have in BiGG, VMH, KEGG or MetaCyc, so a group may be only a fragment of its pathway.

- NAD + beta-D-Glucose <=> NADH + H+ + Gluconolactone in the cytosol. beta-D-Glucose:NAD+ 1-oxoreductase (EC 1.1.1.118, 1.1.1.47), encoded by 1590_._287_._peg_._1396 or 1590_._287_._peg_._1396.
- NADP + beta-D-Glucose <=> NADPH + H+ + Gluconolactone in the cytosol. beta-D-Glucose:NADP+ 1-oxoreductase (EC 1.1.1.119, 1.1.1.47), encoded by 1590_._287_._peg_._1396 or 1590_._287_._peg_._1396.
- ATP + D-Ribose <=> ADP + H+ + ribose-5-phosphate in the cytosol. ATP:D-ribose 5-phosphotransferase (EC 2.7.1.15), encoded by 1590_._287_._peg_._2041 or 1590_._287_._peg_._732.
- ATP + ribose-5-phosphate <=> AMP + H+ + PRPP in the cytosol. ATP:D-ribose-5-phosphate diphosphotransferase (EC 2.7.6.1), encoded by 1590_._287_._peg_._2119 or 1590_._287_._peg_._275.
- Glyceraldehyde3-phosphate + Sedoheptulose7-phosphate <=> ribose-5-phosphate + D-Xylulose5-phosphate in the cytosol. Sedoheptulose-7-phosphate:D-glyceraldehyde-3-phosphate glycolaldehyde transferase (EC 2.2.1.1), encoded by 1590_._287_._peg_._3138 or 1590_._287_._peg_._851.
- Ribose 1-phosphate <=> ribose-5-phosphate in the cytosol. D-Ribose 1,5-phosphomutase (EC 5.4.2.2, 5.4.2.7), encoded by 1590_._287_._peg_._633 or 1590_._287_._peg_._681.
- D-Ribulose5-phosphate <=> D-Xylulose5-phosphate in the cytosol. D-Ribulose-5-phosphate 3-epimerase (EC 5.1.3.1), encoded by 1590_._287_._peg_._2461.
- Phosphate + D-Xylulose5-phosphate => H2O + Glyceraldehyde3-phosphate + Acetylphosphate in the cytosol. D-Xylulose 5-phosphate D-glyceraldehyde-3-phosphate-lyase (adding phosphate; acetyl-phosphate-forming) (EC 4.1.2.22, 4.1.2.9), encoded by 1590_._287_._peg_._1583 or 1590_._287_._peg_._839.
- Glyceraldehyde3-phosphate + Sedoheptulose7-phosphate <=> D-fructose-6-phosphate + D-Erythrose4-phosphate in the cytosol. sedoheptulose-7-phosphate:D-glyceraldehyde-3-phosphate glyceronetransferase (EC 2.2.1.2), encoded by 1590_._287_._peg_._1628 or 1590_._287_._peg_._850.
- ATP + 2-keto-3-deoxygluconate <=> ADP + H+ + 2-Keto-3-deoxy-6-phosphogluconate in the cytosol. ATP:2-dehydro-3-deoxy-D-gluconate 6-phosphotransferase (EC 2.7.1.178, 2.7.1.45), encoded by 1590_._287_._peg_._592.
- ADP + H+ + deoxyribose-5-phosphate <=> ATP + Thyminose in the cytosol. Deoxyribokinase (EC 2.7.1.15), encoded by 1590_._287_._peg_._2041 or 1590_._287_._peg_._732.
- ATP + GLCN <=> ADP + H+ + 6-Phospho-D-gluconate in the cytosol. ATP:D-Gluconate 6-phosphotransferase (EC 2.7.1.12), encoded by 1590_._287_._peg_._2926 or 1590_._287_._peg_._2926.
- NADP + 6-Phospho-D-gluconate => NADPH + CO2 + D-Ribulose5-phosphate in the cytosol. 6-Phospho-D-gluconate:NADP+ 2-oxidoreductase (decarboxylating) (EC 1.1.1.351, 1.1.1.44), encoded by 1590_._287_._peg_._2389 or 1590_._287_._peg_._2925.
- NADP + beta-D-Glucose 6-phosphate <=> NADPH + H+ + 6-phospho-D-glucono-1-5-lactone in the cytosol. beta-D-Glucose-6-phosphate:NADP+ 1-oxoreductase (EC 1.1.1.49), encoded by 1590_._287_._peg_._1564.
- H2O + 6-phospho-D-glucono-1-5-lactone => H+ + 6-Phospho-D-gluconate in the cytosol. 6-Phospho-D-glucono-1,5-lactone lactonohydrolase (EC 3.1.1.31), encoded by 1590_._287_._peg_._2072.